Cardiolipin Biosynthesis CL(18:2(9Z,12Z)/18:0/22:5(4Z,7Z,10Z,13Z,16Z)/20:3(11Z,14Z,17Z)) (SMP0657251)

Organism: Rattus norvegicus
Category: Metabolite Pathway / Metabolic

Description
Cardiolipin (CL) is an important component of the inner mitochondrial membrane where it constitutes about 20% of the total lipid composition. It is essential for the optimal function of numerous enzymes that are involved in mitochondrial energy metabolism (Wikipedia). Cardiolipin biosynthesis occurs mainly in the mitochondria, but there also exists an alternative synthesis route for CDP-diacylglycerol that takes place in the endoplasmic reticulum. This second route may supplement this pathway. All membrane-localized enzymes are coloured dark green in the image. First, dihydroxyacetone phosphate (or glycerone phosphate) from glycolysis is used by the cytosolic enzyme glycerol-3-phosphate dehydrogenase [NAD(+)] to synthesize sn-glycerol 3-phosphate. Second, the mitochondrial outer membrane enzyme glycerol-3-phosphate acyltransferase esterifies an acyl-group to the sn-1 position of sn-glycerol 3-phosphate to form 1-acyl-sn-glycerol 3-phosphate (lysophosphatidic acid or LPA). Third, the enzyme 1-acyl-sn-glycerol-3-phosphate acyltransferase converts LPA into phosphatidic acid (PA or 1,2-diacyl-sn-glycerol 3-phosphate) by esterifying an acyl-group to the sn-2 position of the glycerol backbone. PA is then transferred to the inner mitochondrial membrane to continue cardiolipin synthesis. Fourth, magnesium-dependent phosphatidate cytidylyltransferase catalyzes the conversion of PA into CDP-diacylglycerol. Fifth, CDP-diacylglycerol--glycerol-3-phosphate 3-phosphatidyltransferase synthesizes phosphatidylglycerophosphate (PGP). Sixth, phosphatidylglycerophosphatase and protein-tyrosine phosphatase dephosphorylates PGP to form phosphatidylglycerol (PG). Last, cardiolipin synthase catalyzes the synthesis of cardiolipin by transferring a phosphatidyl group from a second CDP-diacylglycerol to PG. It requires a divalent metal cation cofactor.

References
PMID 15057822, PMID 22673903, PMID 15489334, PMID 15632090